Pathway: Sulfur cycle - Parageobacillus caldoxylosilyticus
KEGG pathway pcal01320
Organism: Parageobacillus caldoxylosilyticus (Prokaryotes > Bacteria > Bacilli > Parageobacillus)
Genes are placed on KEGG's reference pathway by orthology. The organism may not use every step.
Class: Pathway map

[Assimilatory sulfate reduction, sulfate => H2S (module M00176, partly present)]
1) Sulfate => Adenylyl sulfate. ATP + Sulfate <=> Diphosphate + Adenylyl sulfate (R00529, EC 2.7.7.4). Catalysed by sulfate adenylyltransferase: sat (BV455_01327).
2) Adenylyl sulfate => 3'-Phosphoadenylyl sulfate. ATP + Adenylyl sulfate <=> ADP + 3'-Phosphoadenylyl sulfate (R00509, EC 2.7.1.25). Catalysed by adenylylsulfate kinase: cysC (BV455_01328).
3) 3'-Phosphoadenylyl sulfate => Sulfite. Thioredoxin + 3'-Phosphoadenylyl sulfate <=> Thioredoxin disulfide + Sulfite + Adenosine 3',5'-bisphosphate (R02021, EC 1.8.4.8). Catalysed by phosphoadenosine phosphosulfate reductase: cysH (BV455_01325).
4) Sulfite => Hydrogen sulfide. Reaction R00858 or R00859. No gene is listed for this step.

[Further reactions]
Hydrogen sulfide => L-Cysteine. O-Acetyl-L-serine + Hydrogen sulfide <=> L-Cysteine + Acetate (R00897, EC 2.5.1.47). Catalysed by cysteine synthase: cysK_1 (BV455_00198), cysK_2 (BV455_01705).

[Other genes on the map]
BV455_03297: DoxX [K16937; EC 1.8.5.2]

[Modules complete in this genome]
Cysteine biosynthesis, serine => cysteine (M00021)
